One subsystem of bin17_IDBA_re-assembly_contigs.fa_assembly.RAST.mdl (vicru93/Community-scale-metabolic-modelling-in-AD), a genome-scale metabolic model of an organism or community that the file does not name: 13 reactions and 5 genes.
The model file names no subsystems; reactions are grouped by the subsystem or pathway that their identifiers have in BiGG, VMH, KEGG or MetaCyc, so a group may be only a fragment of its pathway.

1. (R)-3-Hydroxytetradecanoly-[acyl-carrier-protein]:UDP-N-acetyl-glucosamine 3-O-(3-hydroxytetradecanoyl)transferase, EC 2.3.1.129
   UDP-N-acetylglucosamine + H+ + HMA -> UDP-3-O-(beta-hydroxymyristoyl)-N-acetylglucosamine + ACP  (cytosol)
   Genes: bin17_IDBA_re-assembly_contigs.fa_assembly.RAST.CDS.104 and bin17_IDBA_re-assembly_contigs.fa_assembly.RAST.CDS.104_mRNA
   Rhea 13926, 13928; KEGG R04567; MetaNetX MNXR105028

2. UDP-3-O-[(3R)-3-hydroxymyristoyl]-N-acetylglucosamine amidohydrolase, EC 3.5.1.108
   H2O + UDP-3-O-(beta-hydroxymyristoyl)-N-acetylglucosamine -> Acetate + UDP-3-O-(beta-hydroxymyristoyl)-D-glucosamine  (cytosol)
   Rhea 25212, 25210; KEGG R04587; MetaNetX MNXR138918, MNXR105110

3. (3R)-3-hydroxymyristoyl-[acyl-carrier protein]:UDP-3-O-[(3R)-3-hydroxymyristoyl]-alpha-D-glucosamine N-acetyltransferase, EC 2.3.1.191
   UDP-3-O-(beta-hydroxymyristoyl)-D-glucosamine + HMA -> UDP-2,3-bis(3-hydroxytetradecanoyl)glucosamine + ACP  (cytosol)
   Rhea 17818, 17820; KEGG R04550; MetaNetX MNXR138889, MNXR142219

4. UDP-2,3-bis(3-hydroxytetradecanoyl)glucosamine:2,3-bis-(3-hydroxytetradecanoyl)-alpha-D-glucosaminyl-1-phosphate 2,3-bis(3-hydroxytetradecanoyl)-glucosaminyltransferase, EC 2.4.1.182
   UDP-2,3-bis(3-hydroxytetradecanoyl)glucosamine + Lipid X -> UDP + Lipid A disaccharide  (cytosol)
   Rhea 22669, 22671; KEGG R04606; MetaNetX MNXR101119

5. ATP:2,3,2',3'-tetrakis(3-hydroxytetradecanoyl)-D-glucosaminyl-beta-D-1,6-glucosaminyl-alpha-phosphate 4-O'-phosphotransferase, EC 2.7.1.130
   Lipid A disaccharide + ATP -> Lipid IV(A) + ADP + H+  (cytosol)
   Rhea 20701, 20703; KEGG R04657; MetaNetX MNXR104762

6. CMP-3-deoxy-D-manno-oct-2-ulosonate:lipid IVA 3-deoxy-D-manno-oct-2-ulosonate transferase, EC 2.4.99.12
   CMP-KDO + Lipid IV(A) -> CMP + H+ + KDO-lipid IV(A)  (cytosol)
   Rhea 28067, 28069; KEGG R04658; MetaNetX MNXR101683

7. CMP-3-deoxy-D-manno-oct-2-ulosonate:(KDO)-lipid IVA 3-deoxy-D-manno-oct-2-ulosonate transferase, EC 2.4.99.13
   KDO-lipid IV(A) + CMP-KDO -> CMP + H+ + kdo2-lipid iva  (cytosol)
   Rhea 28063, 28065; KEGG R05074, R06285; MetaNetX MNXR101684

8. Endotoxin Synthesis (lauroyl transferase), EC 2.3.1.-, 2.3.1.241
   kdo2-lipid iva + Dodecanoyl-ACP -> Lauroyl-KDO2-lipid IV(A) + ACP  (cytosol)
   Rhea 28445, 28443; KEGG R05146; MetaNetX MNXR116017, MNXR109353

9. UDP-2,3-bis[(3R)-3-hydroxymyristoyl]-alpha-D-glucosamine 2,3-bis[(3R)-3-hydroxymyristoyl]-beta-D-glucosaminyl 1-phosphate phosphohydrolase, EC 3.6.1.54
   H2O + UDP-2,3-bis(3-hydroxytetradecanoyl)glucosamine -> 2 H+ + UMP + Lipid X  (cytosol)
   Rhea 25216, 25214; KEGG R04549; MetaNetX MNXR105170

10. GTP:D-glycero-alpha-D-manno-heptose 1-phosphate guanylyltransferase, EC 2.7.7.71
   GTP + 1-O-phosphonato-D-glycero-alpha-D-manno-heptopyranose <-> PPi + GDP-D-alpha-D-heptose  (cytosol)
   Genes: bin17_IDBA_re-assembly_contigs.fa_assembly.RAST.CDS.1745 and bin17_IDBA_re-assembly_contigs.fa_assembly.RAST.CDS.1745_mRNA
   Rhea 27462, 27464; KEGG R09772; MetaNetX MNXR113176

11. phosphoenolpyruvate:D-arabinose-5-phosphate C-(1-carboxyvinyl)transferase (phosphate-hydrolysing, 2-carboxy-2-oxoethyl-forming), EC 4.1.2.16, 2.5.1.55
   H2O + Phosphoenolpyruvate + D-Arabinose5-phosphate -> Phosphate + 3-Deoxy-D-manno-octulosonate8-phosphate  (cytosol)
   Rhea 14054, 14056; KEGG R03254; MetaNetX MNXR100934

12. 3-Deoxy-D-manno-octulosonate-8-phosphate 8-phosphohydrolase, EC 3.1.3.45
   H2O + 3-Deoxy-D-manno-octulosonate8-phosphate -> Phosphate + KDO  (cytosol)
   Genes: bin17_IDBA_re-assembly_contigs.fa_assembly.RAST.CDS.1371
   Rhea 11501, 11503; KEGG R03350; MetaNetX MNXR108110, MNXR100933

13. CTP:3-deoxy-D-manno-octulosonate cytidylyltransferase, EC 2.7.7.38
   CTP + KDO -> CMP-KDO + PPi + H+  (cytosol)
   Rhea 23449, 23451; KEGG R03351; MetaNetX MNXR108111

Subsystem: Lipopolysaccharide biosynthesis